A KEGG organism pathway
Organism: Mycobacterium sp. JS623 (Prokaryotes > Bacteria > Actinomycetota > Mycobacterium)
Genes are placed on KEGG's reference pathway by orthology. The organism may not use every step.

Reaction sequence 1 (genes listed for only part of it):
1) Phosphoenolpyruvate + D-Erythrose 4-phosphate => 2-Dehydro-3-deoxy-D-arabino-heptonate 7-phosphate. Phosphoenolpyruvate + D-Erythrose 4-phosphate + H2O <=> 2-Dehydro-3-deoxy-D-arabino-heptonate 7-phosphate + Orthophosphate (R01826, EC 2.5.1.54). Catalysed by 3-deoxy-7-phosphoheptulonate synthase: Mycsm_03879.
2) 2-Dehydro-3-deoxy-D-arabino-heptonate 7-phosphate => 3-Dehydroquinate. 2-Dehydro-3-deoxy-D-arabino-heptonate 7-phosphate <=> 3-Dehydroquinate + Orthophosphate (R03083, EC 4.2.3.4). Catalysed by 3-dehydroquinate synthase: Mycsm_02798.
3) 3-Dehydroquinate <=> 3-Dehydroshikimate. 3-Dehydroquinate <=> 3-Dehydroshikimate + H2O (R03084, EC 4.2.1.10). Catalysed by 3-dehydroquinate dehydratase II: Mycsm_02799.
4) 3-Dehydroshikimate <=> Shikimate. Reaction R02413. No gene is listed for this step.
5) Shikimate => Shikimate 3-phosphate. ATP + Shikimate <=> ADP + Shikimate 3-phosphate (R02412, EC 2.7.1.71). Catalysed by shikimate kinase: Mycsm_02797.
6) Shikimate 3-phosphate <=> 5-O-(1-Carboxyvinyl)-3-phosphoshikimate. Phosphoenolpyruvate + Shikimate 3-phosphate <=> Orthophosphate + 5-O-(1-Carboxyvinyl)-3-phosphoshikimate (R03460, EC 2.5.1.19). Catalysed by 3-phosphoshikimate 1-carboxyvinyltransferase: Mycsm_01408.
7) 5-O-(1-Carboxyvinyl)-3-phosphoshikimate => Chorismate. 5-O-(1-Carboxyvinyl)-3-phosphoshikimate <=> Chorismate + Orthophosphate (R01714, EC 4.2.3.5). Catalysed by chorismate synthase: Mycsm_02796.

Reaction sequence 2:
1) Chorismate => Anthranilate. Chorismate + Ammonia <=> Anthranilate + Pyruvate + H2O (R00985, EC 4.1.3.27). Catalysed by anthranilate synthase component I: Mycsm_02982. Alternatively: Chorismate + L-Glutamine <=> Anthranilate + Pyruvate + L-Glutamate (R00986, EC 4.1.3.27). Catalysed by anthranilate synthase component I: Mycsm_02982.
2) Anthranilate <=> N-(5-Phospho-D-ribosyl)anthranilate. N-(5-Phospho-D-ribosyl)anthranilate + Diphosphate <=> Anthranilate + 5-Phospho-alpha-D-ribose 1-diphosphate (R01073, EC 2.4.2.18). Catalysed by anthranilate phosphoribosyltransferase: Mycsm_03894.
3) N-(5-Phospho-D-ribosyl)anthranilate <=> 1-(2-Carboxyphenylamino)-1-deoxy-D-ribulose 5-phosphate (R03509, EC 5.3.1.24). Catalysed by phosphoribosyl isomerase A: Mycsm_02972.
4) 1-(2-Carboxyphenylamino)-1-deoxy-D-ribulose 5-phosphate <=> Indoleglycerol phosphate. 1-(2-Carboxyphenylamino)-1-deoxy-D-ribulose 5-phosphate <=> Indoleglycerol phosphate + CO2 + H2O (R03508, EC 4.1.1.48). Catalysed by indole-3-glycerol phosphate synthase: Mycsm_02984.
5) Indoleglycerol phosphate <=> L-Tryptophan. L-Serine + Indoleglycerol phosphate <=> L-Tryptophan + D-Glyceraldehyde 3-phosphate + H2O (R02722, EC 4.2.1.20). Catalysed by tryptophan synthase alpha chain: Mycsm_02986; tryptophan synthase beta chain: Mycsm_02985.

Reaction sequence 3:
1) Chorismate <=> Prephenate (R01715, EC 5.4.99.5). Catalysed by chorismate mutase: Mycsm_05293, Mycsm_03377.
2) Prephenate => Phenylpyruvate. Prephenate <=> Phenylpyruvate + H2O + CO2 (R01373, EC 4.2.1.51, 4.2.1.91). Catalysed by cyclohexadienyl dehydratase: Mycsm_04763; prephenate dehydratase: Mycsm_06212.
3) Phenylpyruvate <=> L-Phenylalanine. L-Phenylalanine + 2-Oxoglutarate <=> Phenylpyruvate + L-Glutamate (R00694, EC 2.6.1.9). Catalysed by histidinol-phosphate aminotransferase: Mycsm_06157, Mycsm_01057, Mycsm_02969.

Reaction sequence 4:
1) Chorismate <=> Prephenate. Reaction R01715 (Mycsm_05293, Mycsm_03377), as in step 1 of reaction sequence 3.
2) Prephenate <=> 3-(4-Hydroxyphenyl)pyruvate. Prephenate + NAD+ <=> 3-(4-Hydroxyphenyl)pyruvate + CO2 + NADH + H+ (R01728, EC 1.3.1.12). Catalysed by prephenate dehydrogenase: Mycsm_06136.
3) 3-(4-Hydroxyphenyl)pyruvate <=> L-Tyrosine. L-Tyrosine + 2-Oxoglutarate <=> 3-(4-Hydroxyphenyl)pyruvate + L-Glutamate (R00734, EC 2.6.1.9). Catalysed by histidinol-phosphate aminotransferase: Mycsm_06157, Mycsm_01057, Mycsm_02969.

Further reactions:
L-Arogenate => L-Phenylalanine. L-Arogenate <=> L-Phenylalanine + H2O + CO2 (R00691, EC 4.2.1.51, 4.2.1.91). Catalysed by cyclohexadienyl dehydratase: Mycsm_04763; prephenate dehydratase: Mycsm_06212.
Indoleglycerol phosphate <=> Indole. Indoleglycerol phosphate <=> Indole + D-Glyceraldehyde 3-phosphate (R02340, EC 4.2.1.20). Catalysed by tryptophan synthase alpha chain: Mycsm_02986; tryptophan synthase beta chain: Mycsm_02985.
Indole => L-Tryptophan. L-Serine + Indole <=> L-Tryptophan + H2O (R00674, EC 4.2.1.20). Catalysed by tryptophan synthase alpha chain: Mycsm_02986; tryptophan synthase beta chain: Mycsm_02985.

The pathway described above: Phenylalanine, tyrosine and tryptophan biosynthesis - Mycobacterium sp. JS623
KEGG pathway msa00400
Class: Metabolism > Amino acid metabolism

Modules complete in this genome:
Shikimate pathway, phosphoenolpyruvate + erythrose-4P => chorismate (M00022)
